Valine, leucine, and isoleucine metabolism in Escherichia coli KTE103
Subsystem of AGORA2 Escherichia coli KTE103, a genome-scale metabolic model of Escherichia coli KTE103, version 2.01. It holds 32 reactions and 38 genes.

- 2 isobutyryl-CoA(4-) + O2 -> 2 2-Methylprop-2-enoyl-CoA + 2 H2O in the cytosol. acyl-CoA dehydrogenase (Isobutiryl-CoA) (EC 1.3.8.1), encoded by A1WQ_RS19840.
- L-leucine <-> (3R)-beta-Leucine in the cytosol. (2S)-alpha-Leucine 2,3-aminomutase, encoded by A1WQ_RS09240.
- (R)-2,3-Dihydroxy-3-methylbutanoate -> 3-methyl-2-oxobutanoate + H2O in the cytosol. dihydroxy-acid dehydratase (2,3-dihydroxy-3-methylbutanoate) (EC 4.2.1.9), encoded by 1182702.3.4937.peg.
- 3-Carboxy-3-hydroxy-4-methylpentanoate + CoA + H+ <-> 3-methyl-2-oxobutanoate + Acetyl-CoA + H2O in the cytosol. 3-methyl-2-oxobutanoate synthase (EC 2.3.3.13, 4.1.3.12), encoded by 1182702.3.785.peg.
- 2-Oxoglutarate + L-valine <-> 3-methyl-2-oxobutanoate + L-glutamate in the cytosol. Valine Transaminase (EC 2.6.1.42, 2.6.1.6), encoded by 1182702.3.4936_18.peg.
- Pyruvate + L-valine <-> 3-methyl-2-oxobutanoate + L-alanine in the cytosol. Valine-pyruvate aminotransferase, reversible (EC 2.6.1.66), encoded by 1182702.3.4735.peg.
- 2-Oxoglutarate + L-isoleucine <-> 3-methyl-2-oxopentanoate + L-glutamate in the cytosol. Isoleucine Transaminase (EC 2.6.1.42), encoded by 1182702.3.4936_18.peg.
- 3-methyl-2-oxopentanoate + CoA + NAD+ -> 2-methylbutanoyl-CoA(4-) + CO2 + NADH in the cytosol. 2-oxoisovalerate dehydrogenase (acylating; 3-methyl-2-oxopentanoate) (EC 1.2.1.25), no gene assigned.
- 2 2-methylbutanoyl-CoA(4-) + O2 -> 2 2-methylcrotonoyl-CoA(4-) + 2 H2O in the cytosol. (S)-2-methylbutanoyl-CoA:oxygen 2,3-oxidoreductase (EC 1.3.8.1), encoded by A1WQ_RS19840.
- 2-Oxoglutarate + L-leucine <-> 4-methyl-2-oxopentanoate + L-glutamate in the cytosol. Leucine Transaminase (EC 2.6.1.42, 2.6.1.6, 2.6.1.67), encoded by 1182702.3.4936_18.peg.
- 4-methyl-2-oxopentanoate + CoA + NAD+ <-> CO2 + Isovaleryl-CoA + NADH in the cytosol. 2-oxoisovalerate dehydrogenase (acylating; 4-methyl-2-oxopentaoate) (EC 1.2.1.25), no gene assigned.
- 3-hydroxy-2-methylpropanoate + NAD+ -> 2-methyl-3-oxopropanoate + H+ + NADH in the cytosol. 3 hydroxyisobutyrate dehydrogenase (EC 1.1.1.31), encoded by A1WQ_RS08885 or A1WQ_RS00965.
- D-erythro-3-Methylmalate + NAD+ -> 2-Oxobutanoate + CO2 + NADH in the cytosol. (2R,3S)-3-methylmalate:NAD+ oxidoreductase, encoded by 1182702.3.784.peg.
- 2-Oxobutanoate + Hydroxy ethyl Thiamin diphosphate <-> (S)-2-Aceto-2-hydroxybutanoate + Thiamine diphosphate in the cytosol. (S)-2-Aceto-2-hydroxybutanoate pyruvate-lyase (carboxylating) (EC 2.2.1.6), encoded by 1182702.3.4844_7.peg or 1182702.3.4845_6.peg or 1182702.3.4934_6.peg or 1182702.3.4935_7.peg or 1182702.3.788_6.peg or 1182702.3.789_7.peg.
- (S)-2-Aceto-2-hydroxybutanoate <-> (R)-3-Hydroxy-3-methyl-2-oxopentanoate in the cytosol. (S)-2-Aceto-2-hydroxybutanoate isomerase (EC 1.1.1.86, 5.4.99.3), encoded by (A1WQ_RS01310 or WP_000024939.1) or (WP_000024939.1 or A1WQ_RS01310).
- (R)-2,3-Dihydroxy-3-methylpentanoate + NADP+ <-> (R)-3-Hydroxy-3-methyl-2-oxopentanoate + H+ + NADPH in the cytosol. (R)-2,3-Dihydroxy-3-methylpentanoate:NADP+ oxidoreductase (EC 1.1.1.86), encoded by (A1WQ_RS01310 or WP_000024939.1) or (A1WQ_RS01310 or WP_000024939.1).
- (S)-2-Aceto-2-hydroxybutanoate + H+ + NADPH <-> (R)-2,3-Dihydroxy-3-methylpentanoate + NADP+ in the cytosol. ketol-acid reductoisomerase (2-Acetolactate) (EC 1.1.1.86), encoded by 1182702.3.4940.peg.
- (R)-2,3-Dihydroxy-3-methylpentanoate -> 3-methyl-2-oxopentanoate + H2O in the cytosol. Dihydroxy-acid dehydratase (2,3-dihydroxy-3-methylpentanoate) (EC 4.2.1.9), encoded by 1182702.3.4937.peg.
- H+ + Pyruvate + Thiamine diphosphate -> CO2 + Hydroxy ethyl Thiamin diphosphate in the cytosol. pyruvatethiamin diphosphate acetaldehydetransferase (EC 2.2.1.6), encoded by ((A1WQ_RS20525 or WP_001300383.1 or A1WQ_RS01335 or A1WQ_RS0124540 or A1WQ_RS01790) and (A1WQ_RS01785 or A1WQ_RS01340 or A1WQ_RS20530)) or (A1WQ_RS20360 or WP_000003820.1) or WP_001387298.1.
- (S)-2-Acetolactate + Thiamine diphosphate <-> Hydroxy ethyl Thiamin diphosphate + Pyruvate in the cytosol. 2-Acetolactate pyruvate-lyase (carboxylating) (EC 2.2.1.6), encoded by 1182702.3.4844_7.peg or 1182702.3.4845_6.peg or 1182702.3.4934_6.peg or 1182702.3.4935_7.peg or 1182702.3.788_6.peg or 1182702.3.789_7.peg.
- H+ + 2 Pyruvate -> (S)-2-Acetolactate + CO2 in the cytosol. acetolactate synthase (EC 2.2.1.6), encoded by WP_001387298.1.
- (S)-2-Acetolactate <-> 2-Oxo-3-hydroxyisovalerate in the cytosol. (S)-2-Acetolactate isomerase (EC 5.4.99.3, 1.1.1.86), encoded by 1182702.3.4940.peg.
- (R)-2,3-Dihydroxy-3-methylbutanoate + NADP+ <-> 2-Oxo-3-hydroxyisovalerate + H+ + NADPH in the cytosol. ketol-acid reductoisomerase (2,3-dihydroxy-3-methylbutanoate) (EC 1.1.1.86), encoded by 1182702.3.4940.peg.
- (R)-2,3-Dihydroxy-3-methylbutanoate + NADP+ <-> (S)-2-Acetolactate + H+ + NADPH in the cytosol. ketol-acid reductoisomerase (2,3-dihydroxy-3-methylbutanoate) (EC 1.1.1.86), encoded by 1182702.3.4940.peg.
- S-Acetyldihydrolipoamide + Thiamine diphosphate -> Hydroxy ethyl Thiamin diphosphate + lipoamide in the cytosol. Lipoamide synthase (EC 1.2.4.1), encoded by WP_000003820.1 or A1WQ_RS20360.
- 3-Carboxy-2-hydroxy-4-methylpentanoate + NAD+ <-> 3-Carboxy-4-methyl-2-oxopentanoate + H+ + NADH in the cytosol. 3-isopropylmalate dehydrogenase (EC 1.1.1.85), encoded by 1182702.3.784.peg.
- 3-Carboxy-4-methyl-2-oxopentanoate + H+ -> 4-methyl-2-oxopentanoate + CO2 in the cytosol. 2-Oxo-4-methyl-3-carboxypentanoate decarboxylation (EC 1.1.1.85), no gene assigned.
- 3-Carboxy-2-hydroxy-4-methylpentanoate <-> 2-Isopropylmaleate + H2O in the cytosol. 3-isopropylmalate dehydratase (EC 4.2.1.33), encoded by 1182702.3.782_16.peg or 1182702.3.783_15.peg.
- 2-Isopropylmaleate + H2O <-> 3-Carboxy-3-hydroxy-4-methylpentanoate in the cytosol. 2-isopropylmalate hydratase (EC 4.2.1.33), encoded by 1182702.3.782_16.peg or 1182702.3.783_15.peg.
- 2-methylacetoacetyl-CoA(4-) + CoA -> Acetyl-CoA + Propanoyl-CoA in the cytosol. 2-Methylacetyl-CoA thiolase (EC 2.3.1.16), encoded by A1WQ_RS09450 or A1WQ_RS08880 or WP_000531952.1 or WP_000438725.1 or A1WQ_RS00970.
- H+ + (S)-methylmalonyl-CoA(5-) -> CO2 + Propanoyl-CoA in the cytosol. Methylmalonyl Coenzyme A Decarboxylase (EC 4.1.1.9), encoded by WP_000122080.1 or A1WQ_RS05760.
- L-erythro-3-Methylmalyl-CoA <-> H2O + H+ + Mesaconyl-CoA in the cytosol. (2R,3S)-2-methylmalyl-CoA hydro-lyase (2-methylfumaryl-CoA-forming), encoded by A1WQ_RS08885 or A1WQ_RS00965.